Reactions with no subsystem in Enterobacter aerogenes (strain ATCC 13048 / DSM 30053 / JCM 1235 / KCTC 2190 / NBRC 13534 / NCIMB 10102 / NCTC 10006) (part 8 of 8)
Subsystem of Path2Models BMID000000141327, a genome-scale metabolic model of Enterobacter aerogenes (strain ATCC 13048 / DSM 30053 / JCM 1235 / KCTC 2190 / NBRC 13534 / NCIMB 10102 / NCTC 10006). It holds 1051 reactions and 793 genes.

1048. MNXR20341_i, EC 3.6.1.11
   H2O + long chain polyphosphate ⇌ long chain polyphosphate + phosphate  (intracellular)
   Genes: MetaCyc_GHNA_129_MONOMER

1049. MNXR20651_i, EC 2.7.4.1
   ATP + long chain polyphosphate ⇌ long chain polyphosphate + ADP  (intracellular)
   Genes: MetaCyc_GHNA_128_MONOMER

1050. MNXR22498_i, EC 3.2.1.15
   H2O + a homogalacturonan ⇌ a homogalacturonan  (intracellular)
   Genes: MetaCyc_GHNA_124_MONOMER

1051. MNXR20759_i, EC 5.3.2.5
   H(+) + 5-(methylsulfanyl)-2,3-dioxopentyl phosphate(2-) ⇌ 5-(methylsulfanyl)-2,3-dioxopentyl phosphate(2-)  (intracellular)
   Genes: MetaCyc_GHNA_2800_MONOMER